Transport, periplasmatic in Escherichia coli TW07945 (part 6 of 6)
Subsystem of AGORA2 Escherichia coli TW07945, a genome-scale metabolic model of Escherichia coli TW07945, version 2.01. It holds 1129 reactions.

953. Glucuronate transport in via proton symport SCH 57871 Glucuronide, periplasmatic (SCH_57871_GLCt2pp)
   H+ [periplasm] + SCH 57871 Glucuronide [periplasm] → H+ [cytosol] + SCH 57871 Glucuronide [cytosol]

954. beta-glucuronidase reaction product export SCH 57871, periplasmatic (SCH_57871tepp)
   SCH 57871 [cytosol] → SCH 57871 [periplasm]

955. SCH 57871 diffusion extracellular to periplasm (SCH_57871tex)
   SCH 57871 [extracellular space] ⇌ SCH 57871 [periplasm]

956. selenite diffusion extracellular to periplasm (SELNItex)
   selenite [extracellular space] ⇌ selenite [periplasm]

957. selenate diffusion extracellular to periplasm (SELtex)
   selenate [extracellular space] ⇌ selenate [periplasm]

958. D-serine diffusion extracellular to periplasm (SER_Dtex)
   D-serine [extracellular space] ⇌ D-serine [periplasm]

959. d_Serine transport via proton symport, periplasmatic (DSERt2rpp)
   H+ [periplasm] + D-serine [periplasm] ⇌ H+ [cytosol] + D-serine [cytosol]

960. L-serine diffusion extracellular to periplasm (SER_Ltex)
   L-serine [extracellular space] ⇌ L-serine [periplasm]

961. Major Facilitator (Mfs) Tcdb:2.A.18.8.1, periplasmatic (r2471pp)
   H+ [periplasm] + L-serine [periplasm] → H+ [cytosol] + L-serine [cytosol]

962. Major Facilitator (Mfs) Tcdb:2.A.1.44.1, periplasmatic (r2526pp)
   L-serine [periplasm] ⇌ L-serine [cytosol]

963. Nw 1689 Acyl Glucuronide diffusion extracellular to periplasm (SFND_1689_GLCtex)
   Nw 1689 Acyl Glucuronide [extracellular space] ⇌ Nw 1689 Acyl Glucuronide [periplasm]

964. Glucuronate transport in via proton symport Nw 1689 Acyl Glucuronide, periplasmatic (SFND_1689_GLCt2pp)
   H+ [periplasm] + Nw 1689 Acyl Glucuronide [periplasm] → H+ [cytosol] + Nw 1689 Acyl Glucuronide [cytosol]

965. beta-glucuronidase reaction product export Nw 1689 (N-Dealkylated Safinamide), periplasmatic (SFND_1689tepp)
   Nw 1689 (N-Dealkylated Safinamide) [cytosol] → Nw 1689 (N-Dealkylated Safinamide) [periplasm]

966. Nw 1689 (N-Dealkylated Safinamide) diffusion extracellular to periplasm (SFND_1689tex)
   Nw 1689 (N-Dealkylated Safinamide) [extracellular space] ⇌ Nw 1689 (N-Dealkylated Safinamide) [periplasm]

967. Sulfathiazole Glucuronide diffusion extracellular to periplasm (SFTZ_GLCtex)
   Sulfathiazole Glucuronide [extracellular space] ⇌ Sulfathiazole Glucuronide [periplasm]

968. Glucuronate transport in via proton symport Sulfathiazole Glucuronide, periplasmatic (SFTZ_GLCt2pp)
   H+ [periplasm] + Sulfathiazole Glucuronide [periplasm] → H+ [cytosol] + Sulfathiazole Glucuronide [cytosol]

969. beta-glucuronidase reaction product export Sulfathiazole, periplasmatic (SFTZtepp)
   Sulfathiazole [cytosol] → Sulfathiazole [periplasm]

970. Sulfathiazole diffusion extracellular to periplasm (SFTZtex)
   Sulfathiazole [extracellular space] ⇌ Sulfathiazole [periplasm]

971. Siroheme diffusion extracellular to periplasm (SHEMEtex)
   Siroheme [extracellular space] ⇌ Siroheme [periplasm]

972. Siroheme transport via ABC system, periplasmatic (SHEMEabcpp)
   ATP [cytosol] + H2O [cytosol] + Siroheme [periplasm] → ADP [cytosol] + H+ [cytosol] + phosphate [cytosol] + Siroheme [cytosol]

973. simvastatin-acyl-glucuronide diffusion extracellular to periplasm (SIMVGLUCtex)
   simvastatin-acyl-glucuronide [extracellular space] ⇌ simvastatin-acyl-glucuronide [periplasm]

974. Glucuronate transport in via proton symport simvastatin-acyl-glucuronide, periplasmatic (SIMVGLUCt2pp)
   H+ [periplasm] + simvastatin-acyl-glucuronide [periplasm] → H+ [cytosol] + simvastatin-acyl-glucuronide [cytosol]

975. 2-Sulfamoylacetylphenol Glucuronide diffusion extracellular to periplasm (SMAP_GLCtex)
   2-Sulfamoylacetylphenol Glucuronide [extracellular space] ⇌ 2-Sulfamoylacetylphenol Glucuronide [periplasm]

976. Glucuronate transport in via proton symport 2-Sulfamoylacetylphenol Glucuronide, periplasmatic (SMAP_GLCt2pp)
   H+ [periplasm] + 2-Sulfamoylacetylphenol Glucuronide [periplasm] → H+ [cytosol] + 2-Sulfamoylacetylphenol Glucuronide [cytosol]

977. beta-glucuronidase reaction product export 2-Sulfamoylacetylphenol, periplasmatic (SMAPtepp)
   2-Sulfamoylacetylphenol [cytosol] → 2-Sulfamoylacetylphenol [periplasm]

978. 2-Sulfamoylacetylphenol diffusion extracellular to periplasm (SMAPtex)
   2-Sulfamoylacetylphenol [extracellular space] ⇌ 2-Sulfamoylacetylphenol [periplasm]

979. beta-glucuronidase reaction product export simvastatin dihydroxy acid form, periplasmatic (SMVACIDtepp)
   simvastatin dihydroxy acid form [cytosol] → simvastatin dihydroxy acid form [periplasm]

980. simvastatin dihydroxy acid form diffusion extracellular to periplasm (SMVACIDtex)
   simvastatin dihydroxy acid form [extracellular space] ⇌ simvastatin dihydroxy acid form [periplasm]

981. SN38 glucuronide diffusion extracellular to periplasm (SN38Gtex)
   SN38 glucuronide [extracellular space] ⇌ SN38 glucuronide [periplasm]

982. Glucuronate transport in via proton symport SN38 glucuronide, periplasmatic (SN38Gt2pp)
   H+ [periplasm] + SN38 glucuronide [periplasm] → H+ [cytosol] + SN38 glucuronide [cytosol]

983. beta-glucuronidase reaction product export SN-38 (active metabolite of irinotecan), periplasmatic (SN38tepp)
   SN-38 [cytosol] → SN-38 [periplasm]

984. SN-38 diffusion extracellular to periplasm (SN38tex)
   SN-38 [extracellular space] ⇌ SN-38 [periplasm]

985. sulfate diffusion extracellular to periplasm (SO4tex)
   sulfate [extracellular space] ⇌ sulfate [periplasm]

986. sulfate transport in via proton symport, periplasmatic (SO4t2pp)
   H+ [periplasm] + sulfate [periplasm] ⇌ H+ [cytosol] + sulfate [cytosol]

987. sulfate transport via ABC system, periplasmatic (SULabcpp), EC 3.6.3.25
   ATP [cytosol] + H2O [cytosol] + sulfate [periplasm] → ADP [cytosol] + H+ [cytosol] + phosphate [cytosol] + sulfate [cytosol]

988. Spermidine diffusion extracellular to periplasm (SPMDtex)
   Spermidine [extracellular space] ⇌ Spermidine [periplasm]

989. spermidine transport via ABC system, periplasmatic (SPMDabcpp), EC 3.6.3.31
   ATP [cytosol] + H2O [cytosol] + Spermidine [periplasm] → ADP [cytosol] + H+ [cytosol] + phosphate [cytosol] + Spermidine [cytosol]

990. Sulfinpyrazone Glucuronide diffusion extracellular to periplasm (SPZ_GLCtex)
   Sulfinpyrazone Glucuronide [extracellular space] ⇌ Sulfinpyrazone Glucuronide [periplasm]

991. Glucuronate transport in via proton symport Sulfinpyrazone Glucuronide, periplasmatic (SPZ_GLCt2pp)
   H+ [periplasm] + Sulfinpyrazone Glucuronide [periplasm] → H+ [cytosol] + Sulfinpyrazone Glucuronide [cytosol]

992. Sulfinpyrazone Sulfone Glucuronide diffusion extracellular to periplasm (SPZ_SFN_GLCtex)
   Sulfinpyrazone Sulfone Glucuronide [extracellular space] ⇌ Sulfinpyrazone Sulfone Glucuronide [periplasm]

993. Glucuronate transport in via proton symport Sulfinpyrazone Sulfone Glucuronide, periplasmatic (SPZ_SFN_GLCt2pp)
   H+ [periplasm] + Sulfinpyrazone Sulfone Glucuronide [periplasm] → H+ [cytosol] + Sulfinpyrazone Sulfone Glucuronide [cytosol]

994. beta-glucuronidase reaction product export Sulfinpyrazone Sulfone, periplasmatic (SPZ_SFNtepp)
   Sulfinpyrazone Sulfone [cytosol] → Sulfinpyrazone Sulfone [periplasm]

995. Sulfinpyrazone Sulfone diffusion extracellular to periplasm (SPZ_SFNtex)
   Sulfinpyrazone Sulfone [extracellular space] ⇌ Sulfinpyrazone Sulfone [periplasm]

996. beta-glucuronidase reaction product export Sulfinpyrazone, periplasmatic (SPZtepp)
   Sulfinpyrazone [cytosol] → Sulfinpyrazone [periplasm]

997. Sulfinpyrazone diffusion extracellular to periplasm (SPZtex)
   Sulfinpyrazone [extracellular space] ⇌ Sulfinpyrazone [periplasm]

998. Sitagliptin M3 (Ether Glucuronide Conjugate Of A Hydroxylated Derivative) diffusion extracellular to periplasm (STG_M3tex)
   Sitagliptin M3 (Ether Glucuronide Conjugate Of A Hydroxylated Derivative) [extracellular space] ⇌ Sitagliptin M3 (Ether Glucuronide Conjugate Of A Hydroxylated Derivative) [periplasm]

999. Glucuronate transport in via proton symport Sitagliptin M3 (Ether Glucuronide Conjugate Of A Hydroxylated Derivative), periplasm... <Preview truncated at 128 characters> (STG_M3t2pp)
   H+ [periplasm] + Sitagliptin M3 (Ether Glucuronide Conjugate Of A Hydroxylated Derivative) [periplasm] → H+ [cytosol] + Sitagliptin M3 (Ether Glucuronide Conjugate Of A Hydroxylated Derivative) [cytosol]

1000. Sitagliptin M4 (N-Carbomyl Glucuronide Conjugate) diffusion extracellular to periplasm (STG_M4tex)
   Sitagliptin M4 (N-Carbomyl Glucuronide Conjugate) [extracellular space] ⇌ Sitagliptin M4 (N-Carbomyl Glucuronide Conjugate) [periplasm]

1001. Glucuronate transport in via proton symport Sitagliptin M4 (N-Carbomyl Glucuronide Conjugate), periplasmatic (STG_M4t2pp)
   H+ [periplasm] + Sitagliptin M4 (N-Carbomyl Glucuronide Conjugate) [periplasm] → H+ [cytosol] + Sitagliptin M4 (N-Carbomyl Glucuronide Conjugate) [cytosol]

1002. beta-glucuronidase reaction product export Sitagliptin, periplasmatic (STGtepp)
   Sitagliptin [cytosol] → Sitagliptin [periplasm]

1003. Sitagliptin diffusion extracellular to periplasm (STGtex)
   Sitagliptin [extracellular space] ⇌ Sitagliptin [periplasm]

1004. Sucrose diffusion extracellular to periplasm (SUCRtex)
   Sucrose [extracellular space] ⇌ Sucrose [periplasm]

1005. sucrose transport via PEP:Pyr PTS, periplasmatic (SUCptspp)
   Phosphoenolpyruvate [cytosol] + Sucrose [periplasm] → Pyruvate [cytosol] + Sucrose 6-phosphate [cytosol]

1006. sulfoacetate diffusion extracellular to periplasm (SULFACtex)
   sulfoacetate [extracellular space] ⇌ sulfoacetate [periplasm]

1007. sulfoacetate transport via ABC system, periplasmatic (SULFACabcpp)
   ATP [cytosol] + H2O [cytosol] + sulfoacetate [periplasm] → ADP [cytosol] + H+ [cytosol] + phosphate [cytosol] + sulfoacetate [cytosol]

1008. S-4-Hydroxywarfarin Glucuronate diffusion extracellular to periplasm (S_4OH_WARF_GLCtex)
   S-4-Hydroxywarfarin Glucuronate [extracellular space] ⇌ S-4-Hydroxywarfarin Glucuronate [periplasm]

1009. Glucuronate transport in via proton symport S-4-Hydroxywarfarin Glucuronate, periplasmatic (S_4OH_WARF_GLCt2pp)
   S-4-Hydroxywarfarin Glucuronate [periplasm] + H+ [periplasm] → S-4-Hydroxywarfarin Glucuronate [cytosol] + H+ [cytosol]

1010. beta-glucuronidase reaction product export S-4-Hydroxywarfarin, periplasmatic (S_4OH_WARFtepp)
   S-4-Hydroxywarfarin [cytosol] → S-4-Hydroxywarfarin [periplasm]

1011. S-4-Hydroxywarfarin diffusion extracellular to periplasm (S_4OH_WARFtex)
   S-4-Hydroxywarfarin [extracellular space] ⇌ S-4-Hydroxywarfarin [periplasm]

1012. S-6-Hydroxywarfarin Glucuronate diffusion extracellular to periplasm (S_6OH_WARF_GLCtex)
   S-6-Hydroxywarfarin Glucuronate [extracellular space] ⇌ S-6-Hydroxywarfarin Glucuronate [periplasm]

1013. Glucuronate transport in via proton symport S-6-Hydroxywarfarin Glucuronate, periplasmatic (S_6OH_WARF_GLCt2pp)
   S-6-Hydroxywarfarin Glucuronate [periplasm] + H+ [periplasm] → S-6-Hydroxywarfarin Glucuronate [cytosol] + H+ [cytosol]

1014. beta-glucuronidase reaction product export S-6-Hydroxywarfarin, periplasmatic (S_6OH_WARFtepp)
   S-6-Hydroxywarfarin [cytosol] → S-6-Hydroxywarfarin [periplasm]

1015. S-6-Hydroxywarfarin diffusion extracellular to periplasm (S_6OH_WARFtex)
   S-6-Hydroxywarfarin [extracellular space] ⇌ S-6-Hydroxywarfarin [periplasm]

1016. D-Tagaturonate diffusion extracellular to periplasm (TAGURtex)
   D-Tagaturonate [extracellular space] ⇌ D-Tagaturonate [periplasm]

1017. D-Tagaturonate transport via ABC system, periplasmatic (TAGURabcpp)
   ATP [cytosol] + H2O [cytosol] + D-Tagaturonate [periplasm] → ADP [cytosol] + H+ [cytosol] + phosphate [cytosol] + D-Tagaturonate [cytosol]

1018. N-(2-Methyl-3-Chlorophenyl)-Anthranilic Acid diffusion extracellular to periplasm (TATtex)
   N-(2-Methyl-3-Chlorophenyl)-Anthranilic Acid [extracellular space] ⇌ N-(2-Methyl-3-Chlorophenyl)-Anthranilic Acid [periplasm]

1019. Glucuronate transport in via proton symport N-(2-Methyl-3-Chlorophenyl)-Anthranilic Acid, periplasmatic (TATt2pp)
   H+ [periplasm] + N-(2-Methyl-3-Chlorophenyl)-Anthranilic Acid [periplasm] → H+ [cytosol] + N-(2-Methyl-3-Chlorophenyl)-Anthranilic Acid [cytosol]

1020. Taurine diffusion extracellular to periplasm (TAURtex)
   Taurine [extracellular space] ⇌ Taurine [periplasm]

1021. taurine transport via ABC system, periplasmatic (TAURabcpp), EC 3.6.3.36
   ATP [cytosol] + H2O [cytosol] + Taurine [periplasm] → ADP [cytosol] + H+ [cytosol] + phosphate [cytosol] + Taurine [cytosol]

1022. Troglitazone Glucuronide diffusion extracellular to periplasm (TGZ_GLCtex)
   Troglitazone Glucuronide [extracellular space] ⇌ Troglitazone Glucuronide [periplasm]

1023. Glucuronate transport in via proton symport Troglitazone Glucuronide, periplasmatic (TGZ_GLCt2pp)
   H+ [periplasm] + Troglitazone Glucuronide [periplasm] → H+ [cytosol] + Troglitazone Glucuronide [cytosol]

1024. beta-glucuronidase reaction product export Troglitazone, periplasmatic (TGZtepp)
   Troglitazone [cytosol] → Troglitazone [periplasm]

1025. Troglitazone diffusion extracellular to periplasm (TGZtex)
   Troglitazone [extracellular space] ⇌ Troglitazone [periplasm]

1026. Tetrahydrofolate secretion, periplasmatic (THFtepp)
   5,6,7,8-Tetrahydrofolate [cytosol] → 5,6,7,8-Tetrahydrofolate [periplasm]

1027. 5,6,7,8-Tetrahydrofolate diffusion extracellular to periplasm (THFtex)
   5,6,7,8-Tetrahydrofolate [extracellular space] ⇌ 5,6,7,8-Tetrahydrofolate [periplasm]

1028. Thiamin diffusion extracellular to periplasm (THMtex)
   Thiamin [extracellular space] ⇌ Thiamin [periplasm]

1029. thiamine transport via ABC system, periplasmatic (THMabcpp)
   ATP [cytosol] + H2O [cytosol] + Thiamin [periplasm] → ADP [cytosol] + H+ [cytosol] + phosphate [cytosol] + Thiamin [cytosol]

1030. Thiamine export via diffusion, periplasmatic (THMtepp)
   Thiamin [cytosol] → Thiamin [periplasm]

1031. L-threonine diffusion extracellular to periplasm (THR_Ltex)
   L-threonine [extracellular space] ⇌ L-threonine [periplasm]

1032. L-threonine reversible transport via proton symport, periplasmatic (THRt2rpp)
   H+ [periplasm] + L-threonine [periplasm] ⇌ H+ [cytosol] + L-threonine [cytosol]

1033. beta-glucuronidase reaction product export thiomethyl-sulphoxide-conjugate-acetaminophen, periplasmatic (THSACMPtepp)
   thiomethyl-sulphoxide-conjugate-acetaminophen [cytosol] → thiomethyl-sulphoxide-conjugate-acetaminophen [periplasm]

1034. thiomethyl-sulphoxide-conjugate-acetaminophen diffusion extracellular to periplasm (THSACMPtex)
   thiomethyl-sulphoxide-conjugate-acetaminophen [extracellular space] ⇌ thiomethyl-sulphoxide-conjugate-acetaminophen [periplasm]

1035. Thymidine diffusion extracellular to periplasm (THYMDtex)
   Thymidine [extracellular space] ⇌ Thymidine [periplasm]

1036. Thymidine Transport in via Proton Symport Reversible, periplasmatic (THMDt2rpp)
   H+ [periplasm] + Thymidine [periplasm] ⇌ H+ [cytosol] + Thymidine [cytosol]

1037. Thymidine Transport in via Sodium Symport, periplasmatic (THMDt4pp)
   Sodium [periplasm] + Thymidine [periplasm] → Sodium [cytosol] + Thymidine [cytosol]

1038. beta-glucuronidase reaction product export Tolfenamic Acid 1A, periplasmatic (TLF_A_1Atepp)
   Tolfenamic Acid 1A [cytosol] → Tolfenamic Acid 1A [periplasm]

1039. Tolfenamic Acid 1A diffusion extracellular to periplasm (TLF_A_1Atex)
   Tolfenamic Acid 1A [extracellular space] ⇌ Tolfenamic Acid 1A [periplasm]

1040. beta-glucuronidase reaction product export Tolfenamic Acid 1B, periplasmatic (TLF_A_1Btepp)
   Tolfenamic Acid 1B [cytosol] → Tolfenamic Acid 1B [periplasm]

1041. Tolfenamic Acid 1B diffusion extracellular to periplasm (TLF_A_1Btex)
   Tolfenamic Acid 1B [extracellular space] ⇌ Tolfenamic Acid 1B [periplasm]

1042. beta-glucuronidase reaction product export Tolfenamic Acid 1X, periplasmatic (TLF_A_1Xtepp)
   Tolfenamic Acid 1X [cytosol] → Tolfenamic Acid 1X [periplasm]

1043. Tolfenamic Acid 1X diffusion extracellular to periplasm (TLF_A_1Xtex)
   Tolfenamic Acid 1X [extracellular space] ⇌ Tolfenamic Acid 1X [periplasm]

1044. beta-glucuronidase reaction product export Tolfenamic Acid 2A, periplasmatic (TLF_A_2Atepp)
   Tolfenamic Acid 2A [cytosol] → Tolfenamic Acid 2A [periplasm]

1045. Tolfenamic Acid 2A diffusion extracellular to periplasm (TLF_A_2Atex)
   Tolfenamic Acid 2A [extracellular space] ⇌ Tolfenamic Acid 2A [periplasm]

1046. beta-glucuronidase reaction product export Tolfenamic Acid 2, periplasmatic (TLF_A_2tepp)
   Tolfenamic Acid 2 [cytosol] → Tolfenamic Acid 2 [periplasm]

1047. Tolfenamic Acid 2 diffusion extracellular to periplasm (TLF_A_2tex)
   Tolfenamic Acid 2 [extracellular space] ⇌ Tolfenamic Acid 2 [periplasm]

1048. beta-glucuronidase reaction product export Tolfenamic Acid 3, periplasmatic (TLF_A_3tepp)
   Tolfenamic Acid 3 [cytosol] → Tolfenamic Acid 3 [periplasm]

1049. Tolfenamic Acid 3 diffusion extracellular to periplasm (TLF_A_3tex)
   Tolfenamic Acid 3 [extracellular space] ⇌ Tolfenamic Acid 3 [periplasm]

1050. beta-glucuronidase reaction product export Tolfenamic Acid 4, periplasmatic (TLF_A_4tepp)
   Tolfenamic Acid 4 [cytosol] → Tolfenamic Acid 4 [periplasm]

1051. Tolfenamic Acid 4 diffusion extracellular to periplasm (TLF_A_4tex)
   Tolfenamic Acid 4 [extracellular space] ⇌ Tolfenamic Acid 4 [periplasm]

1052. N-(2-Hydroxymethyl-3-Chlorophenyl)-Anthranilic Acid  diffusion extracellular to periplasm (TLF_A_M1tex)
   N-(2-Hydroxymethyl-3-Chlorophenyl)-Anthranilic Acid [extracellular space] ⇌ N-(2-Hydroxymethyl-3-Chlorophenyl)-Anthranilic Acid [periplasm]

1053. Glucuronate transport in via proton symport N-(2-Hydroxymethyl-3-Chlorophenyl)-Anthranilic Acid, periplasmatic (TLF_A_M1t2pp)
   H+ [periplasm] + N-(2-Hydroxymethyl-3-Chlorophenyl)-Anthranilic Acid [periplasm] → H+ [cytosol] + N-(2-Hydroxymethyl-3-Chlorophenyl)-Anthranilic Acid [cytosol]

1054. N-(2-Hydroxymethyl-3-Chloro-4-Hydroxyphenyl)-Anthranilic Acid  diffusion extracellular to periplasm (TLF_A_M2tex)
   N-(2-Hydroxymethyl-3-Chloro-4-Hydroxyphenyl)-Anthranilic Acid [extracellular space] ⇌ N-(2-Hydroxymethyl-3-Chloro-4-Hydroxyphenyl)-Anthranilic Acid [periplasm]

1055. Glucuronate transport in via proton symport N-(2-Hydroxymethyl-3-Chloro-4-Hydroxyphenyl)-Anthranilic Acid, periplasmatic (TLF_A_M2t2pp)
   H+ [periplasm] + N-(2-Hydroxymethyl-3-Chloro-4-Hydroxyphenyl)-Anthranilic Acid [periplasm] → H+ [cytosol] + N-(2-Hydroxymethyl-3-Chloro-4-Hydroxyphenyl)-Anthranilic Acid [cytosol]

1056. N-(2-Formyl-3-Chlorophenyl) Anthranilic Acid  diffusion extracellular to periplasm (TLF_A_M3tex)
   N-(2-Formyl-3-Chlorophenyl) Anthranilic Acid [extracellular space] ⇌ N-(2-Formyl-3-Chlorophenyl) Anthranilic Acid [periplasm]

1057. Glucuronate transport in via proton symport N-(2-Formyl-3-Chlorophenyl) Anthranilic Acid, periplasmatic (TLF_A_M3t2pp)
   H+ [periplasm] + N-(2-Formyl-3-Chlorophenyl) Anthranilic Acid [periplasm] → H+ [cytosol] + N-(2-Formyl-3-Chlorophenyl) Anthranilic Acid [cytosol]

1058. Tolfenamic Acid M4A diffusion extracellular to periplasm (TLF_A_M4Atex)
   Tolfenamic Acid M4A [extracellular space] ⇌ Tolfenamic Acid M4A [periplasm]

1059. Glucuronate transport in via proton symport Tolfenamic Acid M4A, periplasmatic (TLF_A_M4At2pp)
   H+ [periplasm] + Tolfenamic Acid M4A [periplasm] → H+ [cytosol] + Tolfenamic Acid M4A [cytosol]

1060. N-(2-Methyl-3- Chloro-4-Hydroxyphenyl)-Anthranilic Acid  diffusion extracellular to periplasm (TLF_A_M4tex)
   N-(2-Methyl-3- Chloro-4-Hydroxyphenyl)-Anthranilic Acid [extracellular space] ⇌ N-(2-Methyl-3- Chloro-4-Hydroxyphenyl)-Anthranilic Acid [periplasm]

1061. Glucuronate transport in via proton symport N-(2-Methyl-3- Chloro-4-Hydroxyphenyl)-Anthranilic Acid, periplasmatic (TLF_A_M4t2pp)
   H+ [periplasm] + N-(2-Methyl-3- Chloro-4-Hydroxyphenyl)-Anthranilic Acid [periplasm] → H+ [cytosol] + N-(2-Methyl-3- Chloro-4-Hydroxyphenyl)-Anthranilic Acid [cytosol]

1062. Tolfenamic Acid M5A diffusion extracellular to periplasm (TLF_A_M5Atex)
   Tolfenamic Acid M5A [extracellular space] ⇌ Tolfenamic Acid M5A [periplasm]

1063. Glucuronate transport in via proton symport Tolfenamic Acid M5A, periplasmatic (TLF_A_M5At2pp)
   H+ [periplasm] + Tolfenamic Acid M5A [periplasm] → H+ [cytosol] + Tolfenamic Acid M5A [cytosol]

1064. Tolfenamic Acid M5B diffusion extracellular to periplasm (TLF_A_M5Btex)
   Tolfenamic Acid M5B [extracellular space] ⇌ Tolfenamic Acid M5B [periplasm]

1065. Glucuronate transport in via proton symport Tolfenamic Acid M5B, periplasmatic (TLF_A_M5Bt2pp)
   H+ [periplasm] + Tolfenamic Acid M5B [periplasm] → H+ [cytosol] + Tolfenamic Acid M5B [cytosol]

1066. N-(2-Methyl-3-Chloro-5-Hydroxyphenyl)-Anthranilic Acid  diffusion extracellular to periplasm (TLF_A_M5tex)
   N-(2-Methyl-3-Chloro-5-Hydroxyphenyl)-Anthranilic Acid [extracellular space] ⇌ N-(2-Methyl-3-Chloro-5-Hydroxyphenyl)-Anthranilic Acid [periplasm]

1067. Glucuronate transport in via proton symport N-(2-Methyl-3-Chloro-5-Hydroxyphenyl)-Anthranilic Acid, periplasmatic (TLF_A_M5t2pp)
   H+ [periplasm] + N-(2-Methyl-3-Chloro-5-Hydroxyphenyl)-Anthranilic Acid [periplasm] → H+ [cytosol] + N-(2-Methyl-3-Chloro-5-Hydroxyphenyl)-Anthranilic Acid [cytosol]

1068. beta-glucuronidase reaction product export N-(2-Methyl-3-Chloro-5-Hydroxyphenyl)-Anthranilic Acid, periplasmatic (TLF_A_M5tepp)
   N-(2-Methyl-3-Chloro-5-Hydroxyphenyl)-Anthranilic Acid [cytosol] → N-(2-Methyl-3-Chloro-5-Hydroxyphenyl)-Anthranilic Acid [periplasm]

1069. N-(2-Carboxy-3-Chlorophenyl)-Anthranilic Acid  diffusion extracellular to periplasm (TLF_A_M6tex)
   N-(2-Carboxy-3-Chlorophenyl)-Anthranilic Acid [extracellular space] ⇌ N-(2-Carboxy-3-Chlorophenyl)-Anthranilic Acid [periplasm]

1070. Glucuronate transport in via proton symport N-(2-Carboxy-3-Chlorophenyl)-Anthranilic Acid, periplasmatic (TLF_A_M6t2pp)
   H+ [periplasm] + N-(2-Carboxy-3-Chlorophenyl)-Anthranilic Acid [periplasm] → H+ [cytosol] + N-(2-Carboxy-3-Chlorophenyl)-Anthranilic Acid [cytosol]

1071. N-(2-Methyl-3-Chloro-4-Metoxyphenyl)-Anthranilic Acid  diffusion extracellular to periplasm (TLF_A_M9tex)
   N-(2-Methyl-3-Chloro-4-Metoxyphenyl)-Anthranilic Acid [extracellular space] ⇌ N-(2-Methyl-3-Chloro-4-Metoxyphenyl)-Anthranilic Acid [periplasm]

1072. Glucuronate transport in via proton symport N-(2-Methyl-3-Chloro-4-Metoxyphenyl)-Anthranilic Acid, periplasmatic (TLF_A_M9t2pp)
   H+ [periplasm] + N-(2-Methyl-3-Chloro-4-Metoxyphenyl)-Anthranilic Acid [periplasm] → H+ [cytosol] + N-(2-Methyl-3-Chloro-4-Metoxyphenyl)-Anthranilic Acid [cytosol]

1073. beta-glucuronidase reaction product export Tolfenamic Acid, periplasmatic (TLF_Atepp)
   Tolfenamic Acid [cytosol] → Tolfenamic Acid [periplasm]

1074. Tolfenamic Acid diffusion extracellular to periplasm (TLF_Atex)
   Tolfenamic Acid [extracellular space] ⇌ Tolfenamic Acid [periplasm]

1075. Telmisartan Glucuronide diffusion extracellular to periplasm (TLMS_GLCtex)
   Telmisartan Glucuronide [extracellular space] ⇌ Telmisartan Glucuronide [periplasm]

1076. Glucuronate transport in via proton symport Telmisartan Glucuronide, periplasmatic (TLMS_GLCt2pp)
   H+ [periplasm] + Telmisartan Glucuronide [periplasm] → H+ [cytosol] + Telmisartan Glucuronide [cytosol]

1077. beta-glucuronidase reaction product export Telmisartan, periplasmatic (TLMStepp)
   Telmisartan [cytosol] → Telmisartan [periplasm]

1078. Telmisartan diffusion extracellular to periplasm (TLMStex)
   Telmisartan [extracellular space] ⇌ Telmisartan [periplasm]

1079. beta-glucuronidase reaction product export thiomethyl-conjugate-acetaminophen, periplasmatic (TMACMPtepp)
   thiomethyl-conjugate-acetaminophen [cytosol] → thiomethyl-conjugate-acetaminophen [periplasm]

1080. thiomethyl-conjugate-acetaminophen diffusion extracellular to periplasm (TMACMPtex)
   thiomethyl-conjugate-acetaminophen [extracellular space] ⇌ thiomethyl-conjugate-acetaminophen [periplasm]

1081. Trimethylamine N-oxide diffusion extracellular to periplasm (TMAOtex)
   Trimethylamine N-oxide [extracellular space] ⇌ Trimethylamine N-oxide [periplasm]

1082. trimethylamine diffusion extracellular to periplasm (TMAtex)
   trimethylamine [extracellular space] ⇌ trimethylamine [periplasm]

1083. Tolcapone N-Acetyl Amino Glucuronide diffusion extracellular to periplasm (TOLCP_AC_GLCtex)
   Tolcapone N-Acetyl Amino Glucuronide [extracellular space] ⇌ Tolcapone N-Acetyl Amino Glucuronide [periplasm]

1084. Glucuronate transport in via proton symport Tolcapone N-Acetyl Amino Glucuronide, periplasmatic (TOLCP_AC_GLCt2pp)
   H+ [periplasm] + Tolcapone N-Acetyl Amino Glucuronide [periplasm] → H+ [cytosol] + Tolcapone N-Acetyl Amino Glucuronide [cytosol]

1085. beta-glucuronidase reaction product export Tolcapone N-Acetyl Amino Metabolite, periplasmatic (TOLCP_ACtepp)
   Tolcapone N-Acetyl Amino Metabolite [cytosol] → Tolcapone N-Acetyl Amino Metabolite [periplasm]

1086. Tolcapone N-Acetyl Amino Metabolite diffusion extracellular to periplasm (TOLCP_ACtex)
   Tolcapone N-Acetyl Amino Metabolite [extracellular space] ⇌ Tolcapone N-Acetyl Amino Metabolite [periplasm]

1087. Tolcapone Amine Glucuronide diffusion extracellular to periplasm (TOLCP_AM_GLCtex)
   Tolcapone Amine Glucuronide [extracellular space] ⇌ Tolcapone Amine Glucuronide [periplasm]

1088. Glucuronate transport in via proton symport Tolcapone Amine Glucuronide, periplasmatic (TOLCP_AM_GLCt2pp)
   H+ [periplasm] + Tolcapone Amine Glucuronide [periplasm] → H+ [cytosol] + Tolcapone Amine Glucuronide [cytosol]

1089. beta-glucuronidase reaction product export Tolcapone Amine Derivative, periplasmatic (TOLCP_AMtepp)
   Tolcapone Amine Derivative [cytosol] → Tolcapone Amine Derivative [periplasm]

1090. Tolcapone Amine Derivative diffusion extracellular to periplasm (TOLCP_AMtex)
   Tolcapone Amine Derivative [extracellular space] ⇌ Tolcapone Amine Derivative [periplasm]

1091. Tolcapone 3-Beta-D-Glucuronide diffusion extracellular to periplasm (TOLCP_GLCtex)
   Tolcapone 3-Beta-D-Glucuronide [extracellular space] ⇌ Tolcapone 3-Beta-D-Glucuronide [periplasm]

1092. Glucuronate transport in via proton symport Tolcapone 3-Beta-D-Glucuronide, periplasmatic (TOLCP_GLCt2pp)
   H+ [periplasm] + Tolcapone 3-Beta-D-Glucuronide [periplasm] → H+ [cytosol] + Tolcapone 3-Beta-D-Glucuronide [cytosol]

1093. beta-glucuronidase reaction product export Tolcapone?Ñ?è, periplasmatic (TOLCPtepp)
   Tolcapone [cytosol] → Tolcapone [periplasm]

1094. Tolcapone?Ñ?è diffusion extracellular to periplasm (TOLCPtex)
   Tolcapone [extracellular space] ⇌ Tolcapone [periplasm]

1095. beta-glucuronidase reaction product export Tempol Hydroxylamine, periplasmatic (TPNOHtepp)
   Tempol Hydroxylamine [cytosol] → Tempol Hydroxylamine [periplasm]

1096. Tempol Hydroxylamine diffusion extracellular to periplasm (TPNOHtex)
   Tempol Hydroxylamine [extracellular space] ⇌ Tempol Hydroxylamine [periplasm]

1097. Tempol 1-O-Glucuronide And 4-O-Glucoside diffusion extracellular to periplasm (TPNO_1GLC_4Gtex)
   Tempol 1-O-Glucuronide And 4-O-Glucoside [extracellular space] ⇌ Tempol 1-O-Glucuronide And 4-O-Glucoside [periplasm]

1098. Glucuronate transport in via proton symport Tempol 1-O-Glucuronide And 4-O-Glucoside, periplasmatic (TPNO_1GLC_4Gt2pp)
   H+ [periplasm] + Tempol 1-O-Glucuronide And 4-O-Glucoside [periplasm] → H+ [cytosol] + Tempol 1-O-Glucuronide And 4-O-Glucoside [cytosol]

1099. Tempol 4-O-Glucuronide diffusion extracellular to periplasm (TPNO_4GLCtex)
   Tempol 4-O-Glucuronide [extracellular space] ⇌ Tempol 4-O-Glucuronide [periplasm]

1100. Glucuronate transport in via proton symport Tempol 4-O-Glucuronide, periplasmatic (TPNO_4GLCt2pp)
   H+ [periplasm] + Tempol 4-O-Glucuronide [periplasm] → H+ [cytosol] + Tempol 4-O-Glucuronide [cytosol]

1101. beta-glucuronidase reaction product export Tempol 4-O-Glucoside, periplasmatic (TPNO_4Gtepp)
   Tempol 4-O-Glucoside [cytosol] → Tempol 4-O-Glucoside [periplasm]

1102. Tempol 4-O-Glucoside diffusion extracellular to periplasm (TPNO_4Gtex)
   Tempol 4-O-Glucoside [extracellular space] ⇌ Tempol 4-O-Glucoside [periplasm]

1103. Trehalose diffusion extracellular to periplasm (TREtex)
   Trehalose [extracellular space] ⇌ Trehalose [periplasm]

1104. trehalose transport via PEP:Pyr PTS, periplasmatic (TREptspp), EC 2.7.1.69
   Phosphoenolpyruvate [cytosol] + Trehalose [periplasm] → Pyruvate [cytosol] + alpha,alpha-Trehalose 6-phosphate [cytosol]

1105. L-tryptophan diffusion extracellular to periplasm (TRP_Ltex)
   L-tryptophan [extracellular space] ⇌ L-tryptophan [periplasm]

1106. L-tryptophan reversible transport via proton symport, periplasmatic (TRPt2rpp)
   H+ [periplasm] + L-tryptophan [periplasm] ⇌ H+ [cytosol] + L-tryptophan [cytosol]

1107. thiomethyl-sulphoxide-acetaminophen-glucuronide diffusion extracellular to periplasm (TSACMGLUCtex)
   thiomethyl-sulphoxide-acetaminophen-glucuronide [extracellular space] ⇌ thiomethyl-sulphoxide-acetaminophen-glucuronide [periplasm]

1108. Glucuronate transport in via proton symport thiomethyl-sulphoxide-acetaminophen-glucuronide, periplasmatic (TSACMGLUCt2pp)
   H+ [periplasm] + thiomethyl-sulphoxide-acetaminophen-glucuronide [periplasm] → H+ [cytosol] + thiomethyl-sulphoxide-acetaminophen-glucuronide [cytosol]

1109. thiosulfate(2-) diffusion extracellular to periplasm (TSULtex)
   thiosulfate(2-) [extracellular space] ⇌ thiosulfate(2-) [periplasm]

1110. thiosulfate transport via ABC system, periplasmatic (TSULabcpp), EC 3.6.3.25
   ATP [cytosol] + H2O [cytosol] + thiosulfate(2-) [periplasm] → ADP [cytosol] + H+ [cytosol] + phosphate [cytosol] + thiosulfate(2-) [cytosol]

1111. tetradecanoate (n-C14:0) diffusion extracellular to periplasm (TTDCAtex)
   tetradecanoate (n-C14:0) [extracellular space] ⇌ tetradecanoate (n-C14:0) [periplasm]

1112. Tetradecanoate transport via proton symport, periplasmatic (TTDCAt2pp)
   H+ [periplasm] + tetradecanoate (n-C14:0) [periplasm] → H+ [cytosol] + tetradecanoate (n-C14:0) [cytosol]

1113. L-tyrosine diffusion extracellular to periplasm (TYR_Ltex)
   L-tyrosine [extracellular space] ⇌ L-tyrosine [periplasm]

1114. L-tyrosine reversible transport via proton symport, periplasmatic (TYRt2rpp)
   H+ [periplasm] + L-tyrosine [periplasm] ⇌ H+ [cytosol] + L-tyrosine [cytosol]

1115. uracil diffusion extracellular to periplasm (URAtex)
   uracil [extracellular space] ⇌ uracil [periplasm]

1116. uracil transport in via proton symport, periplasmatic (URAt2pp)
   H+ [periplasm] + uracil [periplasm] → H+ [cytosol] + uracil [cytosol]

1117. Uridine diffusion extracellular to periplasm (URItex)
   Uridine [extracellular space] ⇌ Uridine [periplasm]

1118. Uridine Transport in via Proton Symport Reversible, periplasmatic (URIt2rpp)
   H+ [periplasm] + Uridine [periplasm] ⇌ H+ [cytosol] + Uridine [cytosol]

1119. Uridine Transport in via Sodium Symport, periplasmatic (URIt4pp)
   Sodium [periplasm] + Uridine [periplasm] → Sodium [cytosol] + Uridine [cytosol]

1120. L-valine diffusion extracellular to periplasm (VAL_Ltex)
   L-valine [extracellular space] ⇌ L-valine [periplasm]

1121. L-valine transport via ABC system, periplasmatic (VALabcpp)
   ATP [cytosol] + H2O [cytosol] + L-valine [periplasm] → ADP [cytosol] + H+ [cytosol] + phosphate [cytosol] + L-valine [cytosol]

1122. L-valine reversible transport via proton symport, periplasmatic (VALt2rpp)
   H+ [periplasm] + L-valine [periplasm] ⇌ H+ [cytosol] + L-valine [cytosol]

1123. Xanthine diffusion extracellular to periplasm (XANtex)
   Xanthine [extracellular space] ⇌ Xanthine [periplasm]

1124. xanthine transport in via proton symport, periplasmatic (XANt2pp)
   H+ [periplasm] + Xanthine [periplasm] → H+ [cytosol] + Xanthine [cytosol]

1125. aldehydo-D-xylose diffusion extracellular to periplasm (XYL_Dtex)
   aldehydo-D-xylose [extracellular space] ⇌ aldehydo-D-xylose [periplasm]

1126. D-xylose transport via ABC system, periplasmatic (XYLabcpp)
   ATP [cytosol] + H2O [cytosol] + aldehydo-D-xylose [periplasm] → ADP [cytosol] + H+ [cytosol] + phosphate [cytosol] + aldehydo-D-xylose [cytosol]

1127. D-Xylose Reversible Transport, periplasmatic (XYLtpp)
   aldehydo-D-xylose [periplasm] ⇌ aldehydo-D-xylose [cytosol]

1128. Zinc diffusion extracellular to periplasm (ZN2tex)
   Zinc [extracellular space] ⇌ Zinc [periplasm]

1129. zinc transport via ABC system, periplasmatic (ZNabcpp), EC 3.6.3.5
   ATP [cytosol] + H2O [cytosol] + Zinc [periplasm] → ADP [cytosol] + H+ [cytosol] + phosphate [cytosol] + Zinc [cytosol]